# Cardiolipin Biosynthesis CL(14:0/20:4(5Z,8Z,11Z,14Z)/20:3(11Z,14Z,17Z)/20:3(11Z,14Z,17Z)) (SMP0202168)

Organism: Homo sapiens
Category: Metabolite Pathway / Metabolic

## Description
Cardiolipin (CL) is an important component of the inner mitochondrial membrane where it constitutes about 20% of the total lipid composition. It is essential for the optimal function of numerous enzymes that are involved in mitochondrial energy metabolism (Wikipedia). Cardiolipin biosynthesis occurs mainly in the mitochondria, but there also exists an alternative synthesis route for CDP-diacylglycerol that takes place in the endoplasmic reticulum. This second route may supplement this pathway. All membrane-localized enzymes are coloured dark green in the image. First, dihydroxyacetone phosphate (or glycerone phosphate) from glycolysis is used by the cytosolic enzyme glycerol-3-phosphate dehydrogenase [NAD(+)] to synthesize sn-glycerol 3-phosphate. Second, the mitochondrial outer membrane enzyme glycerol-3-phosphate acyltransferase esterifies an acyl-group to the sn-1 position of sn-glycerol 3-phosphate to form 1-acyl-sn-glycerol 3-phosphate (lysophosphatidic acid or LPA). Third, the enzyme 1-acyl-sn-glycerol-3-phosphate acyltransferase converts LPA into phosphatidic acid (PA or 1,2-diacyl-sn-glycerol 3-phosphate) by esterifying an acyl-group to the sn-2 position of the glycerol backbone. PA is then transferred to the inner mitochondrial membrane to continue cardiolipin synthesis. Fourth, magnesium-dependent phosphatidate cytidylyltransferase catalyzes the conversion of PA into CDP-diacylglycerol. Fifth, CDP-diacylglycerol--glycerol-3-phosphate 3-phosphatidyltransferase synthesizes phosphatidylglycerophosphate (PGP). Sixth, phosphatidylglycerophosphatase and protein-tyrosine phosphatase dephosphorylates PGP to form phosphatidylglycerol (PG). Last, cardiolipin synthase catalyzes the synthesis of cardiolipin by transferring a phosphatidyl group from a second CDP-diacylglycerol to PG. It requires a divalent metal cation cofactor.

## Proteins
Glycerol-3-phosphate dehydrogenase [NAD(+)], cytoplasmic (GPD1, P21695); 1-Acyl-sn-glycerol-3-phosphate acyltransferase epsilon (AGPAT5, Q9NUQ2); Phosphatidate cytidylyltransferase 2 (CDS2, O95674); CDP-diacylglycerol--glycerol-3-phosphate 3-phosphatidyltransferase, mitochondrial (PGS1, Q32NB8); Phosphatidylglycerophosphatase and protein-tyrosine phosphatase 1 (PTPMT1, Q8WUK0); Cardiolipin synthase (CRLS1, Q9UJA2); Glycerol-3-phosphate acyltransferase

## Genes in the diagram
GPAM

## Metabolites
Arachidonyl-CoA; CDP-DG(14:0/20:4(5Z,8Z,11Z,14Z)); Coenzyme A; Cytidine monophosphate; Cytidine triphosphate; Dihydroxyacetone phosphate; Glycerol 3-phosphate; Hydrogen Ion; LysoPA(14:0/0:0); NAD; NADH; PA(14:0/20:4(5Z,8Z,11Z,14Z)); PG(16:0/16:0); PGP(14:0/20:4(5Z,8Z,11Z,14Z)); Phosphate; Pyrophosphate; Tetradecanoyl-CoA ; Water

## Reactions among these elements
1. Dihydroxyacetone phosphate + NADH => Glycerol 3-phosphate + NAD; catalyst: Glycerol-3-phosphate dehydrogenase [NAD(+)], cytoplasmic (GPD1)
2. CDP-DG(14:0/20:4(5Z,8Z,11Z,14Z)) + Glycerol 3-phosphate => PGP(14:0/20:4(5Z,8Z,11Z,14Z)) + Cytidine monophosphate; catalyst: CDP-diacylglycerol--glycerol-3-phosphate 3-phosphatidyltransferase, mitochondrial
3. Tetradecanoyl-CoA  + Glycerol 3-phosphate => Coenzyme A + LysoPA(14:0/0:0); catalyst: Glycerol-3-phosphate acyltransferase (GPAM), glycerol-3-phosphate acyltransferase
4. LysoPA(14:0/0:0) + Arachidonyl-CoA => Coenzyme A + PA(14:0/20:4(5Z,8Z,11Z,14Z)); catalyst: 1-Acyl-sn-glycerol-3-phosphate acyltransferase epsilon

## References
PMID 16678169, PMID 21173190, PMID 22409430, PMID 16460752, PMID 24549054, PMID 7772607, PMID 14702039, PMID 17974005